Flagellar assembly - Desulfovibrio sp. 86
KEGG pathway delf02040
Organism: Desulfovibrio sp. 86 (Prokaryotes > Bacteria > Thermodesulfobacteriota > Desulfovibrio)
Projected from a reference pathway through KEGG orthologs, so not all of it need apply to this organism.
Only part of this genome's gene assignments is listed here.
Class: Cellular Processes > Cell motility

[Genes]
flgC (DESU86_2889): flagellar basal-body rod protein FlgC [K02388]
flgG (DESU86_2076): flagellar basal-body rod protein FlgG [K02392]
flgH (DESU86_2078): flagellar L-ring protein FlgH [K02393]
flhA (DESU86_2003): flagellar biosynthesis protein FlhA [K02400]
flhB (DESU86_2004): flagellar biosynthesis protein FlhB [K02401]
fliE (DESU86_2890): flagellar hook-basal body complex protein FliE [K02408]
fliI (DESU86_2895): flagellum-specific ATP synthase [K02412; EC 7.4.2.8]
fliM (DESU86_0860): flagellar motor switch protein FliM [K02416]
fliP (DESU86_2055): flagellar biosynthesis protein FliP [K02419]
fliQ (DESU86_2056): flagellar biosynthesis protein FliQ [K02420]
rpoD (DESU86_0226): RNA polymerase primary sigma factor [K03086]
rpoN (DESU86_0154): RNA polymerase sigma-54 factor [K03092]
